Cysteine and methionine metabolism in Sulfolobus islandicus (strain REY15A)
Subsystem of Path2Models BMID000000142477, a genome-scale metabolic model of Sulfolobus islandicus (strain REY15A). It holds 22 reactions and 17 genes.
The model assigns no subsystems; reactions are grouped by the KEGG pathway of their KEGG reaction, so a group may be only a fragment of its pathway. Arrows are two-way because the pipeline did not curate directions.

- ATP + L-aspartate(1-) <-> 4-phosphonato-L-aspartic acid(2-) + ADP in the intracellular. ATP:L-aspartate 4-phosphotransferase (EC 2.7.2.4), encoded by SIRE_RS06085.
- H(+) + 4-phosphonato-L-aspartic acid(2-) + NADPH <-> L-aspartate 4-semialdehyde + NADP(+) + phosphate in the intracellular. L-Aspartate-4-semialdehyde:NADP+ oxidoreductase (phosphorylating) (EC 1.2.1.11), encoded by asd.
- H(+) + NADH(2-) + L-aspartate 4-semialdehyde <-> L-homoserine zwitterion + NAD(+) in the intracellular. L-Homoserine:NAD+ oxidoreductase (EC 1.1.1.3), encoded by SIRE_RS06885.
- H(+) + L-aspartate 4-semialdehyde + NADPH <-> L-homoserine zwitterion + NADP(+) in the intracellular. L-homoserine:NADP+ oxidoreductase (EC 1.1.1.3), encoded by SIRE_RS06885.
- adenine + S-methyl-5-thio-alpha-D-ribose 1-phosphate(2-) <-> 5'-S-methyl-5'-thioadenosine + phosphate in the intracellular. S-methyl-5'-thioadenosine:phosphate S-methyl-5-thio-alpha-D-ribosyl-transferase (EC 2.4.2.28), encoded by SIRE_RS00705 or SIRE_RS12600.
- H(+) + spermidine(3+) + 5'-S-methyl-5'-thioadenosine <-> putrescine + S-adenosylmethioninaminium in the intracellular. S-adenosylmethioninamine:putrescine 3-aminopropyltransferase (EC 2.5.1.16), encoded by SIRE_RS06355.
- H(+) + S-adenosyl-L-methionine <-> CO(2) + S-adenosylmethioninaminium in the intracellular. S-adenosyl-L-methionine carboxy-lyase [(5-deoxy-5-adenosyl)(3-aminopropyl)methylsulfonium-forming] (EC 4.1.1.50), encoded by speD or speD.
- H(+) + 5'-S-methyl-5'-thioadenosine + spermine(4+) <-> spermidine(3+) + S-adenosylmethioninaminium in the intracellular. S-adenosylmethioninamine:spermidine 3-aminopropyltransferase (EC 2.5.1.16, 2.5.1.22), encoded by SIRE_RS06355.
- S-adenosyl-L-homocysteine + H2O <-> homocysteine zwitterion + adenosine in the intracellular. S-Adenosyl-L-homocysteine hydrolase (EC 3.3.1.1), encoded by ahcY.
- homocysteine zwitterion + 5-methyltetrahydropteroyltri-L-glutamate(4-) <-> tetrahydropteroyltri-L-glutamate(4-) + L-methionine zwitterion in the intracellular. 5-Methyltetrahydropteroyltri-L-glutamate:L-homocysteine S-methyltransferase (EC 2.1.1.14), encoded by SIRE_RS08075 or SIRE_RS08080.
- H2O + ATP + L-methionine zwitterion <-> diphosphate(3-) + S-adenosyl-L-methionine + phosphate in the intracellular. ATP:L-methionine S-adenosyltransferase (EC 2.5.1.6), encoded by SIRE_RS09200.
- H(+) + a DNA 5-methylcytosine + S-adenosyl-L-homocysteine <-> DNA-Cytosines + S-adenosyl-L-methionine in the intracellular. S-Adenosyl-L-methionine:DNA (cytosine-5-)-methyltransferase (EC 2.1.1.37), encoded by SIRE_RS08800.
- H(+) + S-adenosyl-L-homocysteine + L-methionine zwitterion <-> homocysteine zwitterion + S-adenosyl-L-methionine in the intracellular. S-Adenosyl-L-methionine:L-homocysteine S-methyltransferase (EC 2.1.1.-, 2.1.1.10), encoded by SIRE_RS08075 or SIRE_RS08080.
- L-methionine zwitterion + (6S)-5,6,7,8-tetrahydrofolate <-> homocysteine zwitterion + 5-methyltetrahydrofolate(2-) in the intracellular. 5-Methyltetrahydrofolate:L-homocysteine S-methyltransferase (EC 2.1.1.13, 2.1.1.14), encoded by SIRE_RS08075 or SIRE_RS08080.
- homocysteine zwitterion + betaine <-> N,N-dimethylglycine zwitterion + L-methionine zwitterion in the intracellular. Trimethylaminoacetate:L-homosysteine S-methyltransferase (EC 2.1.1.5), encoded by SIRE_RS08075 or SIRE_RS08080.
- acetate + L-cysteine zwitterion <-> O-acetyl-L-serine zwitterion + hydrogen sulfide in the intracellular. O3-acetyl-L-serine:hydrogen-sulfide 2-amino-2-carboxyethyltransferase (EC 2.5.1.47, 2.5.1.49, 2.5.1.65, 4.2.99.8), encoded by SIRE_RS08335.
- 2-oxoglutarate + L-cysteate(1-) <-> 3-sulfonatopyruvate(2-) + L-glutamate in the intracellular. L-cysteate:2-oxoglutarate aminotransferase (EC 2.6.1.1), encoded by SIRE_RS06010.
- 2-oxoglutarate + 3-sulfino-L-alanine <-> 3-sulfinyl-pyruvate + L-glutamate in the intracellular. 3-sulfino-L-alanine:2-oxoglutarate aminotransferase (EC 2.6.1.-, 2.6.1.1), encoded by SIRE_RS06010.
- 2-oxoglutarate + L-cysteine zwitterion <-> 3-mercaptopyruvate + L-glutamate in the intracellular. L-Cysteine:2-oxoglutarate aminotransferase (EC 2.6.1.1, 2.6.1.3), encoded by SIRE_RS06010.
- pyruvate + trioxidosulfanidosulfate(1-) <-> 3-mercaptopyruvate + HSO(3)(-) in the intracellular. 3-Mercaptopyruvate:cyanide sulfurtransferase (EC 2.8.1.2), encoded by SIRE_RS11740.
- 2-oxoglutarate + L-cysteine zwitterion <-> 3-mercaptopyruvate + glutamate(1-) in the intracellular. L-cysteine:2-oxoglutarate aminotransferase (EC 2.6.1.1), encoded by SIRE_RS06010.
- pyruvate + HSO(3)(-) <-> 3-sulfonatolactate(2-) in the intracellular. 3-sulfolactate bisulfite-lyase (EC 4.4.1.24), encoded by SIRE_RS02210 or SIRE_RS02215.

Genes: SIRE_RS06085, asd, SIRE_RS06885, SIRE_RS00705, SIRE_RS12600, SIRE_RS06355, speD, SIRE_RS08075, SIRE_RS08080, SIRE_RS09200, ahcY, SIRE_RS08800, SIRE_RS08335, SIRE_RS06010, SIRE_RS02210, SIRE_RS02215, SIRE_RS11740